Model Exported from COBRA Toolbox (segrelab/Prochlorococcus_Model): Nitrogen metabolism
Organism: Prochlorococcus marinus subsp. pastoris str. CCMP1986
6 reactions and 8 genes.

1. Urea amidohydrolase
   H2O + Urea → CO2 + 2 Ammonia  (cytoplasm)
   Genes: COBRAProtein349 [PMM0963] and COBRAProtein350 [PMM0964] and COBRAProtein351 [PMM0965]

2. glycine synthase
   NAD+ + Glycine + Tetrahydrofolate → NADH + CO2 + Ammonia + H+ + 5_10-Methylenetetrahydrofolate  (cytoplasm)
   Genes: COBRAProtein545 [PMM1668] and COBRAProtein552 [PMM1687]

3. carbamate hydro-lyase
   H+ + HCO3- + Cyanate → CO2 + Carbamate  (cytoplasm)
   Genes: COBRAProtein150 [PMM0373]

4. Spontaneous carbamate degradation
   Carbamate → CO2 + Ammonia  (cytoplasm)

5. L-glutamate:ferredoxin oxidoreductase
   2-Oxoglutarate + L-Glutamine + 2 H+ + 2 Reduced ferredoxin → 2 L-Glutamate + 2 Oxidized ferredoxin  (cytoplasm)
   Genes: COBRAProtein495 [PMM1512]

6. L-Glutamate:ammonia ligase
   ATP + Ammonia + L-Glutamate → ADP + Orthophosphate + L-Glutamine  (cytoplasm)
   Genes: COBRAProtein336 [PMM0920]

Genes: COBRAProtein495, COBRAProtein349, COBRAProtein350, COBRAProtein351, COBRAProtein336, COBRAProtein545, COBRAProtein552, COBRAProtein150